SRR9275152.asm1 (Gibbons-Lab/2021_microbiome_course_data): ATP-driven transport
Organism: an organism or community that the file does not name
10 reactions and 7 genes.
The model file names no subsystems; reactions are grouped by the subsystem or pathway that their identifiers have in BiGG, VMH, KEGG or MetaCyc, so a group may be only a fragment of its pathway.

1. L-arginine transport via ABC system, EC 3.6.3.21
   L-Arginine [extracellular space] + ATP [cytosol] + H2O [cytosol] -> ADP [cytosol] + L-Arginine [cytosol] + H+ [cytosol] + Phosphate [cytosol]
   Genes: k141_150_50 or k141_16_21 or k141_25_9 or k141_70_27 or k141_94_9

2. L-asparagine transport via ABC system
   L-Asparagine [extracellular space] + ATP [cytosol] + H2O [cytosol] -> ADP [cytosol] + L-Asparagine [cytosol] + H+ [cytosol] + Phosphate [cytosol]
   Genes: k141_150_50 or k141_16_21 or k141_70_27

3. Glycine transport via ABC system
   ATP [cytosol] + Glycine [extracellular space] + H2O [cytosol] -> ADP [cytosol] + Glycine [cytosol] + H+ [cytosol] + Phosphate [cytosol]
   Genes: k141_150_50 or k141_16_21 or k141_70_27

4. L-lysine transport via ABC system, EC 3.6.3.21
   ATP [cytosol] + H2O [cytosol] + L-Lysine [extracellular space] -> ADP [cytosol] + H+ [cytosol] + L-Lysine [cytosol] + Phosphate [cytosol]
   Genes: k141_150_50 or k141_16_21 or k141_70_27

5. NAabc
   ATP [cytosol] + H2O [cytosol] + Sodium [extracellular space] -> ADP [cytosol] + H+ [cytosol] + Sodium [cytosol] + Phosphate [cytosol]
   Genes: k141_49_28

6. PHEabc
   ATP [cytosol] + H2O [cytosol] + L-Phenylalanine [extracellular space] -> ADP [cytosol] + H+ [cytosol] + L-Phenylalanine [cytosol] + Phosphate [cytosol]
   Genes: k141_150_50 or k141_16_21 or k141_70_27

7. L-serine transport via ABC system
   ATP [cytosol] + H2O [cytosol] + L-Serine [extracellular space] -> ADP [cytosol] + H+ [cytosol] + Phosphate [cytosol] + L-Serine [cytosol]
   Genes: k141_150_50 or k141_16_21 or k141_70_27

8. L-threonine transport via ABC system
   ATP [cytosol] + H2O [cytosol] + L-Threonine [extracellular space] -> ADP [cytosol] + H+ [cytosol] + Phosphate [cytosol] + L-Threonine [cytosol]
   Genes: k141_150_48 or k141_150_50 or k141_16_21 or k141_70_27

9. TRPabc
   ATP [cytosol] + H2O [cytosol] + L-Tryptophan [extracellular space] -> ADP [cytosol] + H+ [cytosol] + Phosphate [cytosol] + L-Tryptophan [cytosol]
   Genes: k141_150_50 or k141_16_21 or k141_70_27

10. TYRabc
   ATP [cytosol] + H2O [cytosol] + L-Tyrosine [extracellular space] -> ADP [cytosol] + H+ [cytosol] + Phosphate [cytosol] + L-Tyrosine [cytosol]
   Genes: k141_150_50 or k141_16_21 or k141_70_27

Genes: k141_150_50, k141_16_21, k141_25_9, k141_70_27, k141_94_9, k141_49_28, k141_150_48